One subsystem of AGORA2 Escherichia coli KTE2, a genome-scale metabolic model of Escherichia coli KTE2, version 2.01: 30 reactions and 42 genes.

- 5-Dehydro-D-gluconate + H+ + NADPH <-> D-gluconate + NADP+ in the cytosol. 5-dehydro-D-gluconate reductase (EC 1.1.1.69), encoded by WCA_RS18580 or WP_000998695.1. MetaNetX MNXR7181.
- ATP + D-gluconate -> 6-Phospho-D-gluconate + ADP + H+ in the cytosol. gluconokinase (EC 2.7.1.12), encoded by (WCA_RS23045 or WP_000108330.1 or WCA_RS18570) or (WCA_RS18570 or WCA_RS23045 or WP_000108330.1). Rhea 19436; KEGG R01737; MetaNetX MNXR100390.
- 6-Phospho-D-gluconate -> 2-Dehydro-3-deoxy-D-gluconate 6-phosphate + H2O in the cytosol. 6-phosphogluconate dehydratase (EC 4.2.1.12), encoded by 1169324.3.2823_2.peg. MetaNetX MNXR1874.
- 2-Dehydro-3-deoxy-D-gluconate 6-phosphate -> Glyceraldehyde 3-phosphate + Pyruvate in the cytosol. 2-dehydro-3-deoxy-phosphogluconate aldolase (EC 4.1.2.14), no gene assigned.
- 2-deoxy-D-ribose 5-phosphate(2-) <-> Acetaldehyde + Glyceraldehyde 3-phosphate in the cytosol. 2-Deoxy-D-ribose-5-phosphate acetaldehyde-lyase (EC 4.1.2.4), encoded by WCA_RS17840 or WP_000776031.1. MetaNetX MNXR50871.
- Glyceraldehyde 3-phosphate + Sedoheptulose 7-phosphate <-> D-Erythrose 4-phosphate + D-Fructose 6-phosphate in the cytosol. Transaldolase (EC 2.2.1.2), encoded by 1169324.3.3454_41.peg or 1169324.3.663_41.peg. KEGG R01827; MetaNetX MNXR104715.
- Sedoheptulose 1,7-bisphosphate <-> Dihydroxyacetone phosphate + D-Erythrose 4-phosphate in the cytosol. Sedoheptulose 1,7-bisphosphate D-glyceraldehyde-3-phosphate-lyase (EC 4.1.2.13), encoded by WCA_RS02050 or WCA_RS06080 or WP_001513382.1. MetaNetX MNXR2186.
- D-Erythrose 4-phosphate + D-xylulose 5-phosphate(2-) <-> D-Fructose 6-phosphate + Glyceraldehyde 3-phosphate in the cytosol. Transketolase (EC 2.2.1.1), encoded by 1169324.3.3455_42.peg or 1169324.3.3969_42.peg. KEGG R01830; MetaNetX MNXR104869.
- H+ + Thiamine diphosphate + D-xylulose 5-phosphate(2-) <-> alpha,beta-Dihydroxyethyl-ThDP + Glyceraldehyde 3-phosphate in the cytosol. D-xylulose-5-phosphate:thiamin diphosphate glycolaldehydetransferase, encoded by WP_000006832.1.
- alpha-D-Ribose 5-phosphate + D-xylulose 5-phosphate(2-) <-> Glyceraldehyde 3-phosphate + Sedoheptulose 7-phosphate in the cytosol. Transketolase (EC 2.2.1.1), encoded by 1169324.3.3455_42.peg or 1169324.3.3969_42.peg. MetaNetX MNXR104868.
- ATP + Sedoheptulose 7-phosphate -> ADP + H+ + Sedoheptulose 1,7-bisphosphate in the cytosol. ATPSedoheptulose 7-phosphate 1-phosphotransferase (EC 2.7.1.11), encoded by WCA_RS20385. MetaNetX MNXR4174.
- 6-Phospho-D-gluconate + NADP+ -> CO2 + NADPH + D-ribulose 5-phosphate(2-) in the cytosol. Phosphogluconate Dehydrogenase (EC 1.1.1.351, 1.1.1.44), encoded by 1169324.3.3045_18.peg. Rhea 10119; KEGG R01528; MetaNetX MNXR100389.
- D-ribulose 5-phosphate(2-) <-> D-xylulose 5-phosphate(2-) in the cytosol. Ribulose 5-Phosphate 3-Epimerase (EC 5.1.3.1), encoded by WCA_RS23320 or WP_000816280.1. KEGG R01529; MetaNetX MNXR104083.
- alpha-D-Ribose 5-phosphate <-> D-ribulose 5-phosphate(2-) in the cytosol. Ribose-5-Phosphate Isomerase (EC 5.3.1.6), encoded by 1169324.3.278_40.peg. MetaNetX MNXR104084.
- ATP + 2-deoxy-D-ribose -> 2-deoxy-D-ribose 5-phosphate(2-) + ADP + H+ in the cytosol. Deoxyribokinase (EC 2.7.1.15), encoded by WCA_RS21180 or WP_000621642.1 or WP_001309865.1. Rhea 30874; KEGG R02750; MetaNetX MNXR97781.
- 2-Deoxy-D-ribose 1-phosphate <-> 2-deoxy-D-ribose 5-phosphate(2-) in the cytosol. 2-Deoxy-D-Ribose 1-Phosphate 1, 5-Phosphomutase Ec:5.4.2.7, encoded by (WP_000090575.1 or WCA_RS17830 or WP_000816471.1) or WCA_RS19155. MetaNetX MNXR4396.
- D-Glucose 6-phosphate + NADP+ -> 6-phospho-D-glucono-1,5-lactone + H+ + NADPH in the cytosol. glucose 6-phosphate dehydrogenase, encoded by WP_000301727.1 or WCA_RS07450.
- 6-phospho-D-glucono-1,5-lactone + H2O -> 6-Phospho-D-gluconate + H+ in the cytosol. 6-Phosphogluconolactonase (EC 3.1.1.31), encoded by 1169324.3.1704_32.peg. Rhea 12559; KEGG R02035; MetaNetX MNXR102539.
- D-glucose [periplasm] + H2O [periplasm] + Ubiquinone-8 [cytosol] -> D-gluconate [periplasm] + H+ [periplasm] + Ubiquinol-8 [cytosol]. Glucose dehydrogenase (ubiquinone-8 as acceptor), periplasmatic, no gene assigned.
- beta D-glucose + Menaquinone 8 <-> Gluconolactone + Menaquinol 8 in the cytosol. beta-D-Glucose:quinone 1-oxoreductase (menaquinone), encoded by 1169324.3.785_17.peg.
- beta D-glucose + Ubiquinone-8 -> Gluconolactone + Ubiquinol-8 in the cytosol. beta-D-Glucose:quinone 1-oxoreductase (ubiquinone), irreversible, encoded by 1169324.3.785_17.peg.
- Sedoheptulose + ATP <-> Sedoheptulose 1-phosphate + ADP + H+ in the cytosol. ATP:Sedoheptulose 1-Phosphotransferase (EC 2.7.1.3), encoded by WCA_RS20100. KEGG R03819.
- 5-Dehydro-D-gluconate + H+ + NADH <-> L-Idonate + NAD+ in the cytosol. L-idonate 5-dehydrogenase (EC 1.1.1.264), encoded by (WP_001197411.1 or WCA_RS18575) or (WP_001197411.1 or WCA_RS18575). MetaNetX MNXR21918.
- 5-Dehydro-D-gluconate + H+ + NADPH -> L-Idonate + NADP+ in the cytosol. L-indonate 5-dehydrogenase (NADP) (EC 1.1.1.264), encoded by (WCA_RS18575 or WP_001197411.1) or (WP_001197411.1 or WCA_RS18575). MetaNetX MNXR6719.
- alpha-D-Ribose 1-phosphate <-> alpha-D-Ribose 5-phosphate in the cytosol. Phosphopentomutase (EC 5.4.2.-, 5.4.2.2, 5.4.2.7), encoded by (WP_000816471.1 or WP_000090575.1 or WCA_RS17830) or WCA_RS19155. MetaNetX MNXR103115.
- ATP + alpha-D-Ribose 5-phosphate <-> AMP + H+ + 5-Phospho-alpha-D-ribose 1-diphosphate in the cytosol. Phosphoribosylpyrophosphate Synthetase (EC 2.7.6.1), encoded by WCA_RS14265 or WP_001298109.1. MetaNetX MNXR103215.
- ATP + D-ribose -> ADP + H+ + alpha-D-Ribose 5-phosphate in the cytosol. Ribokinase (EC 2.7.1.15), encoded by WP_000621642.1 or WCA_RS21180 or WP_001309865.1. MetaNetX MNXR103431.
- ATP + D-ribulose -> ADP + H+ + D-ribulose 5-phosphate(2-) in the cytosol. D-Ribulokinase (EC 2.7.1.47), encoded by (WP_000951845.1 or WCA_RS17415) or (WCA_RS06045 or WP_001195596.1).
- ATP + L-Ribulose -> ADP + H+ + L-Ribulose 5-phosphate in the cytosol. L-ribulokinase (L-ribulose) (EC 2.7.1.16), encoded by WP_000951845.1 or WCA_RS17415. MetaNetX MNXR5448.
- ATP + D-xylulose -> ADP + H+ + D-xylulose 5-phosphate(2-) in the cytosol. Xylulokinase (EC 2.7.1.17), encoded by WCA_RS22205. KEGG R01639; MetaNetX MNXR105255.

Genes: WCA_RS18580, WP_000998695.1, WCA_RS21180, WP_000621642.1, WP_001309865.1, WCA_RS17840, WP_000776031.1, 1169324.3.2823_2.peg, WCA_RS02050, WCA_RS06080, WP_001513382.1, WP_000301727.1, WCA_RS07450, 1169324.3.3045_18.peg, WCA_RS23045, WP_000108330.1, WCA_RS18570, 1169324.3.785_17.peg, WCA_RS20100, WP_001197411.1, WCA_RS18575, WCA_RS20385, 1169324.3.1704_32.peg, WP_000816471.1, WP_000090575.1, WCA_RS17830, WCA_RS19155, WCA_RS14265, WP_001298109.1, WP_000951845.1, WCA_RS17415, WCA_RS06045, WP_001195596.1, WCA_RS23320, WP_000816280.1, 1169324.3.278_40.peg, 1169324.3.3454_41.peg, 1169324.3.663_41.peg, WP_000006832.1, 1169324.3.3455_42.peg, 1169324.3.3969_42.peg, WCA_RS22205

Subsystem: Pentose phosphate pathway